B_animalis_subsp_lactis_BL_04 (behzadk/ParaGEM): Cell wall
Organism: an organism or community that the file does not name
8 reactions.
The model file names no subsystems; reactions are grouped by the subsystem or pathway that their identifiers have in BiGG, VMH, KEGG or MetaCyc, so a group may be only a fragment of its pathway.

1. Lipoteichoic acid synthesis  n24   linked  glucose substituted (LIPO1S24_BS)
   2400 UDPglucose + 2400 CDPglycerol + Diglucosyl 1 2 diacylglycerol -> 2400 CMP + 4800 H+ + 2400 UDP + Lipoteichoic acid n24 linked glucose substituted  (cytosol)

2. Lipoteichoic acid synthesis  n24   linked  N acetylglucosamine substituted (LIPO2S24_BS)
   2400 UDP-N-acetyl-D-glucosamine + 2400 CDPglycerol + Diglucosyl 1 2 diacylglycerol -> 2400 CMP + 4800 H+ + 2400 UDP + Lipoteichoic acid n24 linked N acetyl D glucosamine  (cytosol)

3. Lipoteichoic acid synthesis  n24   unliked  D alanine substituted (LIPO3S24_BS)
   2400 D-Alanine + 2400 ATP + 2400 H2O + 2400 CDPglycerol + Diglucosyl 1 2 diacylglycerol -> 2400 AMP + 2400 CMP + 4800 H+ + 2400 Diphosphate + Lipoteichoic acid n24 linked D alanine substituted  (cytosol)

4. Lipoteichoic acid synthesis  n24   linked  unsubstituted (LIPO4S24_BS)
   2400 CDPglycerol + Diglucosyl 1 2 diacylglycerol -> 2400 CMP + 2400 H+ + Lipoteichoic acid n24 linked unsubstituted  (cytosol)

5. Peptidoglycan subunit synthesis (PPTGS_BS)
   Undecaprenyl-diphospho-N-acetylmuramoyl-(N-acetylglucosamine)-L-ala-D-glu-meso-2,6-diaminopimeloyl-D-ala-D-ala -> H+ + Undecaprenyl diphosphate + Peptidoglycan subunit of Bacillus subtilis  (cytosol)

6. Glycerol teichoic acid  n45   unlinked  unsubstituted (TECA1S45)
   UDP-N-acetyl-D-glucosamine + UDP-N-acetyl-D-mannosamine + 45 CDPglycerol -> 45 CMP + 46 H+ + UDP + UMP + Glycerol teichoic acid n45 unlinked unsubstituted  (cytosol)

7. Glycerol teichoic acid  n45   unlinked  D ala substituted (TECA2S45)
   45 D-Alanine + 45 ATP + 45 H2O + UDP-N-acetyl-D-glucosamine + UDP-N-acetyl-D-mannosamine + 45 CDPglycerol -> 45 AMP + 45 CMP + 91 H+ + 45 Diphosphate + UDP + UMP + Glycerol teichoic acid n45 unlinked D ala substituted  (cytosol)

8. Glycerol teichoic acid  n45   unlinked  glucose substituted (TECA3S45)
   H2O + UDP-N-acetyl-D-glucosamine + UDP-N-acetyl-D-mannosamine + 45 UDPglucose + 45 CDPglycerol -> 45 CMP + 91 H+ + 46 UDP + UMP + Glycerol teichoic acid n45 unlinked glucose substituted  (cytosol)